One subsystem of blankName (saracardoso/Metabolic_Models), a genome-scale metabolic model of Homo sapiens: 19 reactions and 33 genes.

1. MAR07197
   [protein] + serine → [protein]-L-serine + H2O  (cytosol) Closed in the default model.

2. MAR07436, EC 2.4.1.41
   [protein]-L-serine + UDP-N-acetyl-D-galactosamine → H+ + Tn-antigen + UDP  (Golgi apparatus)
   Genes: GALNT16 or GALNTL5 or GALNT7 or GALNT18 or GALNT3 or GALNT12 or GALNT8 or GALNT15 or GALNT5 or GALNT6 or GALNT1 or GALNT2 or GALNT13 or GALNT14 or GALNT10 or GALNTL6 or GALNT11 or GALNT9 or GALNT17 or GALNT4 or POC1B-GALNT4

3. MAR07174, EC 2.4.1.147
   Tn-antigen + UDP-N-acetylglucosamine → core 3 + H+ + UDP  (Golgi apparatus)
   Genes: B3GNT6 Closed in the default model.

4. MAR07175, EC 2.4.1.148
   core 3 + UDP-N-acetylglucosamine → core 4 + H+ + UDP  (Golgi apparatus)
   Genes: GCNT3 or B3GNT6 Closed in the default model.

5. MAR07180, EC 2.4.1.102
   Tn-antigen + UDP-N-acetylglucosamine → G00031 + H+ + UDP  (Golgi apparatus)
   Genes: GCNT3 or GCNT4 or GCNT1 Closed in the default model.

6. MAR07181, EC 2.4.1.-
   G00031 + UDP-galactose → G00032 + H+ + UDP  (Golgi apparatus)
   Genes: B4GALT5 Closed in the default model.

7. MAR07183, EC 2.4.99.3
   CMP-N-acetylneuraminate + Tn-antigen → CMP + H+ + sialyl-Tn antigen  (Golgi apparatus)
   Genes: ST6GALNAC1

8. MAR07438, EC 2.4.1.122
   Tn-antigen + UDP-galactose → H+ + T-antigen + UDP  (Golgi apparatus)
   Genes: C1GALT1 or C1GALT1C1

9. MAR07171, EC 2.4.99.4
   CMP-N-acetylneuraminate + T-antigen → CMP + H+ + sialyl-T antigen  (Golgi apparatus)
   Genes: ST3GAL1 or ST3GAL4 or ST3GAL2

10. MAR07172, EC 2.4.99.3
   CMP-N-acetylneuraminate + sialyl-T antigen → CMP + disialyl-T antigen + H+  (Golgi apparatus)
   Genes: ST6GALNAC1

11. MAR07440, EC 2.4.1.102
   T-antigen + UDP-N-acetylglucosamine → core 2 + H+ + UDP  (Golgi apparatus)
   Genes: GCNT3 or GCNT4 or GCNT1 Closed in the default model.

12. MAR08255, EC 2.4.1.-
   core 2 + UDP-N-acetylglucosamine → glcnac-alpha-1,4-core 2 + H+ + UDP  (Golgi apparatus)
   Genes: A4GNT Closed in the default model.

13. MAR08254, EC 2.4.1.-
   T-antigen + UDP-N-acetylglucosamine → glcnac-alpha-1,4-core 1 + H+ + UDP  (Golgi apparatus)
   Genes: A4GNT Closed in the default model.

14. MAR08256
   Tn-antigen + UDP-N-acetyl-D-galactosamine → core 5 + H+ + UDP  (Golgi apparatus) Closed in the default model.

15. MAR08257
   Tn-antigen + UDP-N-acetylglucosamine → core 6 + H+ + UDP  (Golgi apparatus)
   Genes: GCNT1 Closed in the default model.

16. MAR08258
   core 6 + UDP-galactose → F1alpha + H+ + UDP  (Golgi apparatus) Closed in the default model.

17. MAR08260
   Tn-antigen + UDP-N-acetyl-D-galactosamine → core 7 + H+ + UDP  (Golgi apparatus) Closed in the default model.

18. MAR08261
   Tn-antigen + UDP-galactose → core 8 + H+ + UDP  (Golgi apparatus) Closed in the default model.

19. Galnac Transferase, Golgi Apparatus, EC 2.4.1.41
   UDP-N-acetyl-D-galactosamine + Protein-Linked Serine Or Threonine Residue (O-Glycosylation Site) → H+ + Tn-antigen + UDP  (Golgi apparatus)
   Genes: GALNT7 or GALNT3 or GALNT12 or GALNT8 or GALNT15 or GALNT5 or GALNT6 or GALNT1 or GALNT2 or GALNT13 or GALNT14 or GALNT10 or GALNT11 or GALNT9 or GALNT4
   Evidence: PMID 10767557, 12417297, 12507512, 12634319, 15147861, 9765313

Genes: ST3GAL1, ST3GAL4, ST3GAL2, ST6GALNAC1, B3GNT6, GCNT3, GCNT4, GCNT1, B4GALT5, GALNT16, GALNTL5, GALNT7, GALNT18, GALNT3, GALNT12, GALNT8, GALNT15, GALNT5, GALNT6, GALNT1, GALNT2, GALNT13, GALNT14, GALNT10, GALNTL6, GALNT11, GALNT9, GALNT17, GALNT4, POC1B-GALNT4, C1GALT1, C1GALT1C1, A4GNT

Subsystem: O-glycan metabolism